33010.11 (emmamglass/PATHGENN): Purine metabolism
Organism: Cutibacterium avidum
81 reactions and 71 genes.
The model file names no subsystems; reactions are grouped by the subsystem or pathway that their identifiers have in BiGG, VMH, KEGG or MetaCyc, so a group may be only a fragment of its pathway.
Gene identifiers with a prefix, such as rop:ROP_09870, appear to be sequence matches in KEGG and can belong to other species.

reaction | equation | compartment | EC | gene rule | PMID
rxn33490_c: Sulfate Adenylyltransferase | PPi + APS → Sulfate + ATP | cytosol | 2.7.7.4 | rop:ROP_09870 or dvn:HQ394_03370 or ndk:I601_1780 or brk:CWS35_01960 or nio:NITINOP_1277 or rpx:Rpdx1_0803 | -
rxn27688_c: Adenylylsulfate Kinase | ATP + APS ⇌ 3-phosphoadenylylsulfate + ADP + H+ | cytosol | 2.7.1.25 | rop:ROP_09870 or dvn:HQ394_03370 or brk:CWS35_01960 or nio:NITINOP_1277 or rpx:Rpdx1_0803 | -
rxn38233_c: 3.6.4.9-RXN | H2O + ATP → ADP + Phosphate + H+ | cytosol | 3.6.1.15, 3.6.1.3, 3.6.1.5 | pra:PALO_07360 or pfre:RM25_2285 or pra:PALO_11110 or cue:CULC0102_1904 or aaxa:NCTC10138_00241 or lfp:Y981_01885 | -
rxn37546_c: Phosphoribosylaminoimidazole-Succinocarboxamide Synthetase | L-Aspartate + 5'-Phosphoribosyl-4-carboxy-5-aminoimidazole + ATP → ADP + Phosphate + 2 H+ + SAICAR | cytosol | 6.3.2.6 | pra:PALO_01055 | -
rxn35698_c: 6-N-(1,2-Dicarboxyethyl)Amp Amp-Lyase | SAICAR ⇌ Fumarate + AICAR | cytosol | 4.3.2.2 | pra:PALO_01035 | -
rxn27708_c: 6-N-(1,2-dicarboxyethyl)AMP AMP-lyase | Adenylosuccinate ⇌ AMP + Fumarate | cytosol | 4.3.2.2 | pra:PALO_01035 | -
rxn27692_c: 10-Formyltetrahydrofolate:5'-phosphoribosyl-5-amino-4- | 10-Formyltetrahydrofolate + AICAR ⇌ FAICAR + Tetrahydrofolate | cytosol | 2.1.2.3 | pra:PALO_02225 | -
rxn32750_c: Phosphoribosylglycinamide Formyltransferase | 10-Formyltetrahydrofolate + GAR ⇌ H+ + Tetrahydrofolate + N-Formyl-GAR | cytosol | 2.1.2.2 | pra:PALO_02220 | -
rxn32174_c: Phosphoribosylformylglycinamidine Synthase | N-Formyl-GAR + H2O + ATP + L-Glutamine → ADP + Phosphate + L-Glutamate + H+ + 5'-Phosphoribosylformylglycinamidine | cytosol | 6.3.5.3 | opr:Ocepr_0685 | -
rxn32851_c: Phosphoribosylformylglycinamidine Cyclo-Ligase | 5'-Phosphoribosylformylglycinamidine + ATP ⇌ AIR + ADP + Phosphate + H+ | cytosol | 6.3.3.1 | pra:PALO_01175 | -
rxn05114_c: 5-Amino-1-(5-Phospho-D-Ribosyl)Imidazole:Carbon-Dioxide Ligase (Adp-Forming) | ATP + H2CO3 + AIR → 5-phosphoribosyl-5-carboxyaminoimidazole + ADP + Phosphate + 2 H+ | cytosol | 6.3.4.18 | pra:PALO_02435 | -
rxn30710_c: IMP 1,2-hydrolase (decyclizing) | FAICAR → H2O + IMP | cytosol | 2.1.2.3, 3.5.4.10 | pra:PALO_02225 | -
rxn30907_c: 5'-AMP nucleotidase | H2O + IMP ⇌ Inosine + Phosphate | cytosol | 3.1.3.5, 3.1.3.99 | pra:PALO_00590 or bana:BARAN1_0251 or orm:HTY61_18995 or ido:I598_2022 | -
rxn37600_c: Inosinase | H2O + Inosine ⇌ HYXN + beta-D-Ribofuranose | cytosol | 3.2.2.1, 3.2.2.2 | cgrn:4412665_00787 | -
rxn01358_c: Inosine:Phosphate Alpha-D-Ribosyltransferase | HYXN + Ribose 1-phosphate → Phosphate + Inosine | cytosol | 2.4.2.1, 2.4.2.15 | pra:PALO_02355 | -
rxn31942_c: Adenosine Deaminase | H2O + H+ + Adenosine ⇌ NH3 + Inosine | cytosol | 3.5.4.4 | pra:PALO_10930 | -
rxn01985_c: Deoxyinosine:orthophosphate ribosyltransferase | HYXN + deoxyribose-1-phosphate → Deoxyinosine + Phosphate | cytosol | 2.4.2.1, 2.4.2.4 | pra:PALO_02355 | -
rxn32204_c: Deoxyadenosine Aminohydrolase | H2O + H+ + Deoxyadenosine ⇌ NH3 + Deoxyinosine | cytosol | 3.5.4.4 | pra:PALO_10930 | -
rxn32969_c: Hypoxanthine Phosphoribosyltransferase | PRPP + HYXN → PPi + H+ + IMP | cytosol | 2.4.2.8 | pra:PALO_09220 | -
rxn27944_c: IMP dehydrogenase | H2O + NAD + IMP ⇌ NADH + H+ + XMP | cytosol | 1.1.1.205 | pra:PALO_07285 or pra:PALO_02125 or pfu:PF0285 or pra:PALO_02120 | -
rxn33762_c: Xanthosine 5'-Phosphate Phosphohydrolase | H2O + XMP → Xanthosine + Phosphate | cytosol | 3.1.3.5 | pra:PALO_00590 or bana:BARAN1_0251 or orm:HTY61_18995 or ido:I598_2022 | -
rxn32246_c: RXN0-363 | H2O + Xanthosine ⇌ XAN + D-Ribose | cytosol | 3.2.2.1, 3.2.2.8 | cgrn:4412665_00787 | -
rxn33382_c: Xanthosine:Orthophosphate Ribosyltransferase | XAN + Ribose 1-phosphate → Phosphate + Xanthosine | cytosol | 2.4.2.-, 2.4.2.1 | pra:PALO_02355 | -
rxn33365_c: Xmp:Pyrophosphate Phosphoribosyltransferase | PRPP + XAN → PPi + H+ + XMP | cytosol | 2.4.2.22, 2.4.2.8 | pra:PALO_09220 or cpaf:C6V80_01395 | -
rxn27919_c: Gmp Synthetase | ATP + NH3 + XMP → PPi + AMP + 3 H+ + GMP | cytosol | 6.3.4.1, 6.3.5.2 | kse:Ksed_19600 or pra:PALO_02140 | -
rxn32176_c: Guanylate Kinase | GMP + ATP + H+ ⇌ GDP + ADP | cytosol | 2.7.4.8 | plim:PHILAsVB114_03325 or pra:PALO_05010 | -
rxn30908_c: 5'-AMP nucleotidase | H2O + GMP ⇌ Guanosine + Phosphate | cytosol | 3.1.3.5 | pra:PALO_00590 or bana:BARAN1_0251 or orm:HTY61_18995 or ido:I598_2022 | -
rxn15229_c: Guanosine ribohydrolase | H2O + Guanosine ⇌ Guanine + beta-D-Ribofuranose | cytosol | 3.2.2.1 | cgrn:4412665_00787 | -
rxn32386_c: Diphosphate 5-Phospho-Alpha-D-Ribosyltransferase | PRPP + Guanine → PPi + H+ + GMP | cytosol | 2.4.2.22, 2.4.2.7, 2.4.2.8 | syf:Synpcc7942_2454 or pra:PALO_05150 or pra:PALO_09220 or cpaf:C6V80_01395 | -
rxn01446_c: Deoxyguanosine:orthophosphate ribosyltransferase | deoxyribose-1-phosphate + Guanine → Phosphate + Deoxyguanosine | cytosol | 2.4.2.1, 2.4.2.4 | pra:PALO_02355 | -
rxn01352_c: dGTP triphosphohydrolase | H2O + dGTP ⇌ Triphosphate + Deoxyguanosine + H+ | cytosol | 3.1.5.1 | pra:PALO_06275 | -
rxn30189_c: Purine Nucleoside Phosphorylase | Guanine + Ribose 1-phosphate → Phosphate + Guanosine | cytosol | 2.4.2.1, 2.4.2.15 | pra:PALO_02355 | -
rxn37586_c: N-Ribosyladenine Ribohydrolase | H2O + Adenosine ⇌ Adenine + beta-D-Ribofuranose | cytosol | 3.2.2.1, 3.2.2.7 | cgrn:4412665_00787 | -
rxn38024_c: ADENPRIBOSYLTRAN-RXN | PRPP + Adenine → PPi + AMP + H+ | cytosol | 2.4.2.7, 2.4.2.8 | syf:Synpcc7942_2454 or pra:PALO_05150 or pra:PALO_09220 | -
rxn30188_c: Purine Nucleoside Phosphorylase | Phosphate + Adenosine ⇌ Adenine + Ribose 1-phosphate | cytosol | 2.4.2.1 | pra:PALO_02355 | -
rxn01859_c: Deoxyadenosine:orthophosphate ribosyltransferase | Adenine + deoxyribose-1-phosphate → Phosphate + Deoxyadenosine | cytosol | 2.4.2.1 | pra:PALO_02355 | -
rxn38134_c: GMP synthase | H2O + ATP + L-Glutamine + XMP → PPi + AMP + L-Glutamate + 3 H+ + GMP | cytosol | 6.3.5.2 | kse:Ksed_19600 or pra:PALO_02140 | -
rxn27686_c: ADENYLOSUCCINATE-SYNTHASE-RXN | GTP + L-Aspartate + IMP → Phosphate + GDP + 2 H+ + Adenylosuccinate | cytosol | 6.3.4.4 | pra:PALO_01025 | -
rxn35429_c: Adenylate Cyclase, Nucleus | ATP → cAMP + PPi + H+ | cytosol | 4.6.1.1 | aba:Acid345_2395 or pseu:Pse7367_1177 or fri:FraEuI1c_6737 or rga:RGR602_CH00817 or arp:NIES39_E02730 or noh:G5V57_28390 or bof:FQV39_14950 or ter:Tery_3412 or emx:FKV68_21460 | -
rxn35432_c: Adenosine 3',5'-Phosphate 5'-Nucleotidohydrolase, Nucleus | H2O + cAMP → AMP + H+ | cytosol | 3.1.4.17, 3.1.4.53 | rfs:C1I64_15250 | -
rxn35443_c: Guanylate Cyclase, Nucleus | GTP → cGMP + PPi + H+ | cytosol | 4.6.1.1, 4.6.1.2 | aba:Acid345_2395 or pseu:Pse7367_1177 or fri:FraEuI1c_6737 or rga:RGR602_CH00817 or arp:NIES39_E02730 or noh:G5V57_28390 or bof:FQV39_14950 or ter:Tery_3412 or emx:FKV68_21460 | -
rxn33568_c: GTP diphosphohydrolase (diphosphate-forming) | H2O + GTP → PPi + 2 H+ + GMP | cytosol | 3.6.1.19, 3.6.1.8 | cst:CLOST_0588 or pra:PALO_02580 or pra:PALO_08080 | -
rxn31973_c: 5'-Nucleotidase | H2O + AMP → Adenosine + Phosphate | cytosol | 3.1.3.5 | pra:PALO_00590 or bana:BARAN1_0251 or orm:HTY61_18995 or ido:I598_2022 | -
rxn33474_c: 2'-Deoxyadenosine 5'-monophosphate phosphohydrolase | dAMP + H2O → Deoxyadenosine + Phosphate | cytosol | 3.1.3.5 | pra:PALO_00590 or bana:BARAN1_0251 or orm:HTY61_18995 or ido:I598_2022 | -
rxn33193_c: Gtp Diphosphokinase | ATP + GTP ⇌ AMP + 2 H+ + Guanosine 5'-triphosphate,3'-diphosphate | cytosol | 2.7.6.5 | pra:PALO_05140 | -
rxn33412_c: Guanosine-5'-Triphosphate,3'-Diphosphate Pyrophosphatase | Guanosine 5'-triphosphate,3'-diphosphate + H2O → Guanosine 3',5'-bis(diphosphate) + Phosphate + H+ | cytosol | 3.6.1.11, 3.6.1.40 | teh:GKE56_16120 or pra:PALO_08045 | -
rxn33062_c: Guanosine-3',5'-bis(diphosphate) 3'-pyrophosphohydrolase | H2O + Guanosine 3',5'-bis(diphosphate) → PPi + GDP | cytosol | 3.1.7.2 | pra:PALO_05140 | -
rxn28100_c: Glutamine Ribosylpyrophosphate 5-Phosphate Amidotransferase | H2O + L-Glutamine + PRPP → 5-Phosphoribosylamine + PPi + L-Glutamate + H+ | cytosol | 2.4.2.14 | pra:PALO_01170 | -
rxn27916_c: Phosphoribosylglycinamide Synthetase | ATP + Glycine + 5-Phosphoribosylamine → ADP + Phosphate + H+ + GAR | cytosol | 6.3.4.13 | pra:PALO_01030 | -
rxn05115_c: 5-carboxyamino-1-(5-phospho-D-ribosyl)imidazole carboxymutase | 5'-Phosphoribosyl-4-carboxy-5-aminoimidazole → 5-phosphoribosyl-5-carboxyaminoimidazole + H+ | cytosol | 5.4.99.18 | pra:PALO_02440 | -
rxn37674_c: ATP:carbamate phosphotransferase | ADP + 2 H+ + Carbamoylphosphate → ATP + CO2 + NH3 | cytosol | 2.7.2.2 | pra:PALO_00460 | -
rxn30429_c: 2'-Deoxyguanosine 5'-diphosphate:oxidized-thioredoxin | GDP + trdrd ⇌ H2O + dGDP + trdox | cytosol | 1.17.4.1 | pra:PALO_00500 or mcj:MCON_1654 or pra:PALO_00505 or pra:PALO_05925 | -
rxn32939_c: Dgmp Phosphotransferase | dGMP + ATP + H+ ⇌ dGDP + ADP | cytosol | 2.7.4.12, 2.7.4.8 | plim:PHILAsVB114_03325 or pra:PALO_05010 | -
rxn33383_c: Dgdp Phosphotransferase | ATP + dGDP ⇌ ADP + dGTP | cytosol | 2.7.4.6 | pra:PALO_06780 | -
rxn32974_c: 2'-Deoxyguanosine 5'-triphosphate diphosphohydrolase | dGTP + H2O → PPi + 2 H+ + dGMP | cytosol | 3.6.1.-, 3.6.1.19 | cst:CLOST_0588 or pra:PALO_02580 or pra:PALO_08080 | -
rxn32378_c: 2'-Deoxyguanosine 5'-monophosphate phosphohydrolase | H2O + dGMP → Deoxyguanosine + Phosphate | cytosol | 3.1.3.5 | pra:PALO_00590 or bana:BARAN1_0251 or orm:HTY61_18995 or ido:I598_2022 | -
rxn35430_c: dATP:pyruvate O2-phosphotransferase | Phosphoenolpyruvate + H+ + dGDP ⇌ Pyruvate + dGTP | cytosol | 2.7.1.40 | pra:PALO_06975 | -
rxn35442_c: GTP:pyruvate 2-O-phosphotransferase | GDP + Phosphoenolpyruvate + H+ ⇌ Pyruvate + GTP | cytosol | 2.7.1.40 | pra:PALO_06975 | -
rxn35439_c: dATP:pyruvate 2-O-phosphotransferase | Phosphoenolpyruvate + H+ + dADP ⇌ Pyruvate + dATP | cytosol | 2.7.1.40 | pra:PALO_06975 | -
rxn31847_c: Dadp Phosphotransferase | ATP + dADP ⇌ ADP + dATP | cytosol | 2.7.4.6 | pra:PALO_06780 | -
rxn30428_c: 2'-Deoxyadenosine 5'-diphosphate:oxidized-thioredoxin | ADP + trdrd ⇌ H2O + dADP + trdox | cytosol | 1.17.4.1 | pra:PALO_00500 or mcj:MCON_1654 or pra:PALO_00505 or pra:PALO_05925 | -
rxn32473_c: Atp:Damp Phosphotransferase | ATP + H+ + dAMP ⇌ ADP + dADP | cytosol | 2.7.4.11, 2.7.4.3 | pra:PALO_01830 | -
rxn02020_c: P1,P4-Bis(5'-nucleosyl)-tetraphosphate nucleotidohydrolase | XppppX + H2O → H+ + XMP + XTP | cytosol | 3.6.1.17 | tth:TT_C1859 | -
rxn01962_c: XTP pyrophosphohydrolase | XTP + H2O → XMP + PPi + 2 H+ | cytosol | 3.6.1.-, 3.6.1.19, 3.6.1.66 | cst:CLOST_0588 or pra:PALO_02580 or pra:PALO_08080 | -
rxn32324_c: Bis(5'-Nucleosyl)-Tetraphosphatase (Asymmetrical) | GppppG + H2O → GTP + H+ + GMP | cytosol | 3.6.1.17 | tth:TT_C1859 | -
rxn03039_c: 1-(5'-Phosphoribosyl)-5-Amino-4-Imidazolecarboxamide:Pyrophosphate Phosphoribosyltransferase | 5-Amino-4-imidazolecarboxyamide + PRPP → AICAR + PPi + H+ | cytosol | 2.4.2.7 | syf:Synpcc7942_2454 or pra:PALO_05150 | -
rxn27685_c: Adenylokinase | ATP + AMP + H+ ⇌ 2 ADP | cytosol | 2.7.4.3 | pra:PALO_01830 | -
rxn33573_c: ATP:IDP phosphotransferase | ATP + IDP ⇌ ADP + ITP | cytosol | 2.7.4.6 | pra:PALO_06780 | -
rxn32148_c: Inosine 5'-triphosphate pyrophosphohydrolase | ITP + H2O → IMP + PPi + 2 H+ | cytosol | 3.6.1.-, 3.6.1.19, 3.6.1.8 | cst:CLOST_0588 or pra:PALO_02580 or pra:PALO_08080 | -
rxn14393_c: ATP:ADP phosphatransferase | → | several | - | pra:PALO_06780 | - Closed in the default model.
rxn33024_c: Gdp Phosphotransferase | ATP + GDP ⇌ ADP + GTP | cytosol | 2.7.4.6 | pra:PALO_06780 | -
rxn02517_c: Atp:Didp Phosphotransferase | dIDP + ATP ⇌ dITP + ADP | cytosol | 2.7.4.6 | pra:PALO_06780 | -
rxn02518_c: 2'-Deoxyinosine-5'-triphosphate pyrophosphohydrolase | dITP + H2O → dIMP + PPi + 2 H+ | cytosol | 3.6.1.-, 3.6.1.19 | cst:CLOST_0588 or pra:PALO_02580 or pra:PALO_08080 | -
rxn28560_c: Adp-Ribose Pyrophosphatase | ADPribose + H2O → AMP + 2 H+ + ribose-5-phosphate | cytosol | 3.6.1.-, 3.6.1.13, 3.6.1.21 | mta:Moth_1504 | -
rxn35431_c: APS:ATP adenylyltransferase | ATP + APS → Sulfate + H+ + AppppA | cytosol | 2.7.7.53 | pra:PALO_05610 | -
rxn00133_c: P1,P4-Bis(5'-Adenosyl)-Tetraphosphate Adenylohydrolase | AppppA + H2O ⇌ ATP + AMP + H+ | cytosol | 3.6.1.17, 3.6.1.61 | tth:TT_C1859 | -
rxn35428_c: ADP:ATP adenylyltransferase | ATP + ADP → Phosphate + H+ + AppppA | cytosol | 2.7.7.53 | pra:PALO_05610 | -
rxn19339_c: 2',3'-Cyclic GMP 3'-nucleotidohydrolase | 2',3'-Cyclic GMP + H2O ⇌ Gp + H+ | cytosol | 3.1.4.16 | pra:PALO_01650 | -
rxn17765_c: 3'-nucleotidase (GMP) | H2O + Gp → Phosphate + Guanosine | cytosol | 3.1.3.6 | pra:PALO_01650 | -
rxn19338_c: 2',3'-Cyclic AMP 3'-nucleotidohydrolase | 2',3'-Cyclic AMP + H2O ⇌ 3'-AMP + H+ | cytosol | 3.1.4.16 | pra:PALO_01650 | -
rxn17763_c: 3'-Adenosine monophosphate phosphohydrolase | H2O + 3'-AMP → Phosphate + Adenosine | cytosol | 3.1.3.6 | pra:PALO_01650 | -

Genes: rop:ROP_09870, dvn:HQ394_03370, ndk:I601_1780, brk:CWS35_01960, nio:NITINOP_1277, rpx:Rpdx1_0803, pra:PALO_01035, pra:PALO_07360, pfre:RM25_2285, pra:PALO_11110, cue:CULC0102_1904, aaxa:NCTC10138_00241, lfp:Y981_01885, pra:PALO_01055, teh:GKE56_16120, pra:PALO_08045, plim:PHILAsVB114_03325, pra:PALO_05010, aba:Acid345_2395, pseu:Pse7367_1177, fri:FraEuI1c_6737, rga:RGR602_CH00817, arp:NIES39_E02730, noh:G5V57_28390, bof:FQV39_14950, ter:Tery_3412, emx:FKV68_21460, cst:CLOST_0588, pra:PALO_02580, pra:PALO_08080, pra:PALO_00590, bana:BARAN1_0251, orm:HTY61_18995, ido:I598_2022, pra:PALO_05140, pra:PALO_01170, pra:PALO_01175, kse:Ksed_19600, pra:PALO_02140, pra:PALO_02440, pra:PALO_06275, pra:PALO_00460, pra:PALO_00500, mcj:MCON_1654, pra:PALO_00505, pra:PALO_05925, pra:PALO_07285, pra:PALO_02125, pfu:PF0285, pra:PALO_02120, cgrn:4412665_00787, tth:TT_C1859, opr:Ocepr_0685, pra:PALO_02220, syf:Synpcc7942_2454, pra:PALO_05150, pra:PALO_09220, cpaf:C6V80_01395, pra:PALO_01830, rfs:C1I64_15250, pra:PALO_02355, pra:PALO_06780, pra:PALO_10930, mta:Moth_1504, pra:PALO_02435, pra:PALO_05610, pra:PALO_06975, pra:PALO_01025, pra:PALO_02225, pra:PALO_01030, pra:PALO_01650